filtered-Reactions.tbl (DriesClose/Validation-PaRMMoSaHN): C4 photosynthetic carbon assimilation cycle, NAD-ME type
Organism: an organism or community that the file does not name
11 reactions and 5 genes.

- H+ + H2CO3 ⇌ H2O + CO2 in the cytosol. carbonate hydro-lyase (carbon-dioxide-forming) (EC 4.2.1.1), no gene assigned. KEGG R00132, R10092; MetaNetX MNXR100482.
- NAD + L-Malate → CO2 + Pyruvate + NADH in the cytosol. (S)-malate:NAD+ oxidoreductase (decarboxylating) (EC 1.1.1.38), encoded by MAHDIM_05675. KEGG R00214; MetaNetX MNXR101446.
- 2-Oxoglutarate + L-Alanine ⇌ Pyruvate + L-Glutamate in the cytosol. L-Alanine:2-oxoglutarate aminotransferase (EC 2.6.1.2), encoded by MAHDIM_01400. KEGG R00258; MetaNetX MNXR95698.
- 2-Oxoglutarate + L-Aspartate ⇌ L-Glutamate + Oxaloacetate in the cytosol. L-Aspartate:2-oxoglutarate aminotransferase (EC 2.6.1.1), encoded by MAHDIM_00625 or MAHDIM_01400 or MAHDIM_10410. KEGG R00355; MetaNetX MNXR96079.
- 2-Oxoglutarate + L-Phenylalanine ⇌ L-Glutamate + Phenylpyruvate in the cytosol. L-Phenylalanine:2-oxoglutarate aminotransferase (EC 2.6.1.1, 2.6.1.57, 2.6.1.27), encoded by MAHDIM_00625 or MAHDIM_01400 or MAHDIM_10410. MetaNetX MNXR102631.
- 2-Oxoglutarate + L-Tyrosine ⇌ L-Glutamate + p-hydroxyphenylpyruvate in the cytosol. L-Tyrosine:2-oxoglutarate aminotransferase (EC 2.6.1.1), encoded by MAHDIM_00625 or MAHDIM_01400 or MAHDIM_10410. KEGG R00734; MetaNetX MNXR105000.
- 2-Oxoglutarate + L-Cysteine ⇌ L-Glutamate + Mercaptopyruvate in the cytosol. L-Cysteine:2-oxoglutarate aminotransferase (EC 2.6.1.1), encoded by MAHDIM_00625 or MAHDIM_01400 or MAHDIM_10410. KEGG R00895, R00896; MetaNetX MNXR96990.
- 2-Oxoglutarate + L-Cysteate ⇌ L-Glutamate + 3-Sulfopyruvate in the cytosol. L-Cysteate:2-oxoglutarate aminotransferase (EC 2.6.1.1), encoded by MAHDIM_00625 or MAHDIM_01400 or MAHDIM_10410. KEGG R02433; MetaNetX MNXR95161.
- 2-Oxoglutarate + 3-Sulfinoalanine ⇌ L-Glutamate + 3-Sulfinopyruvate in the cytosol. 3-Sulfino-L-alanine:2-oxoglutarate aminotransferase (EC 2.6.1.1), encoded by MAHDIM_00625 or MAHDIM_01400 or MAHDIM_10410. KEGG R02619; MetaNetX MNXR107620.
- 2-Oxoglutarate + (2S,4R)-2-amino-4-hydroxypentanedioate ⇌ L-Glutamate + (2R)-2-hydroxy-4-oxopentanedioate in the cytosol. L-erythro-4-Hydroxyglutamate:2-oxoglutarate aminotransferase (EC 2.6.1.1), encoded by MAHDIM_00625 or MAHDIM_01400 or MAHDIM_10410.
- H+ + Oxaloacetate → CO2 + Pyruvate in the cytosol. oxaloacetate carboxy-lyase (pyruvate-forming) (EC 1.1.1.38), encoded by MAHDIM_03765. KEGG R00217; MetaNetX MNXR102097.